AGORA2 Enterococcus faecium EnGen0314: Aminosugar metabolism
Organism: Enterococcus faecium EnGen0314
15 reactions and 20 genes.

1. N-Acetylglucosamine Kinase, EC 2.7.1.59
   N-acetyl-D-glucosamine + ATP → N-acetyl-D-glucosamine 6-phosphate(2-) + ADP + H+  (cytosol)

2. Phosphoacetylglucosamine Mutase, EC 5.4.2.3
   N-acetyl-D-glucosamine 6-phosphate(2-) ⇌ N-Acetyl-D-glucosamine 1-phosphate  (cytosol)
   Genes: UKE_RS04250 or deoB [WP_002289199.1]

3. UDP-N-Acetylglucosamine Diphosphorylase, EC 2.7.7.23
   N-Acetyl-D-glucosamine 1-phosphate + H+ + UTP → Diphosphate + UDP-N-acetyl-alpha-D-glucosamine(2-)  (cytosol)
   Genes: 1158646.3.798_5_4.peg

4. UDP-N-acetylglucosamine 2-epimerase, EC 5.1.3.14
   UDP-N-acetyl-alpha-D-glucosamine(2-) ⇌ UDP-N-acetyl-D-mannosamine  (cytosol)

5. beta-1,4-N-acetylmannosaminyltransferase, EC 2.4.1.187
   UDP-N-acetyl-D-mannosamine + Undecaprenyl diphospho N-acetyl-glucosamine ⇌ N-Acetyl-beta-D-mannosaminyl-1,4-N-acetyl-D- glucosaminyldiphosphoundecaprenol + H+ + UDP  (cytosol)

6. UDP-N-Acetylglucosamine 4-Epimerase, EC 5.1.3.7
   UDP-N-acetyl-alpha-D-glucosamine(2-) ⇌ UDP-N-acetyl-D-galactosamine(2-)  (cytosol)
   Genes: WP_002289187.1 or UKE_RS15550 or UKE_RS11825

7. UDP-N-acetylglucosamine 1-carboxyvinyltransferase (EC 2.5.1.7)
   Phosphoenolpyruvate + UDP-N-acetyl-alpha-D-glucosamine(2-) ⇌ phosphate + UDP-N-acetyl-3-O-(1-carboxyvinyl)-D-glucosamine  (cytosol)
   Genes: E6A31_RS03120 [WP_002294056.1] or WP_002289003.1 or UKE_RS10685 or UKE_RS16475

8. N-Acetylglucosamine-6-Phosphate Deacetylase, EC 3.5.1.25
   N-acetyl-D-glucosamine 6-phosphate(2-) + H2O → Acetate + D-Glucosamine 6-phosphate  (cytosol)
   Genes: UKE_RS14335 or nagA [WP_002289803.1]

9. Glucosamine-6-Phosphate Deaminase, EC 3.5.99.6
   D-Glucosamine 6-phosphate + H2O → D-Fructose 6-phosphate + Ammonium  (cytosol)
   Genes: UKE_RS18540 or nagB [WP_002287787.1]

10. Glutamine-Fructose-6-Phosphate Transaminase, EC 2.6.1.16
   D-Fructose 6-phosphate + L-glutamine → D-Glucosamine 6-phosphate + L-glutamate  (cytosol)
   Genes: 1158646.3.1344.peg

11. N-acetylmannosamine 6-phosphate epimerase, EC 5.1.3.9
   N-acetyl-D-mannosamine 6-phosphate(2-) ⇌ N-acetyl-D-glucosamine 6-phosphate(2-)  (cytosol)
   Genes: UKE_RS12985 or UKE_RS06490

12. N-acetylneuraminate synthase, EC 2.5.1.56, 4.1.3.19
   N-acetyl-D-mannosamine + H2O + Phosphoenolpyruvate → N-acetylneuraminate + phosphate  (cytosol)
   Genes: metK [WP_002289731.1]

13. N-Acetyl-D-Mannosamine Kinase, EC 2.7.1.60
   N-acetyl-D-mannosamine + ATP → N-acetyl-D-mannosamine 6-phosphate(2-) + ADP + H+  (cytosol)
   Genes: WP_002296582.1 or UKE_RS10705

14. N-Acetylneuraminate 9-Phosphate Pyruvate-Lyase (Pyruvate-Phosphorylating), EC 2.5.1.57
   N-acetyl-D-mannosamine 6-phosphate(2-) + H2O + Phosphoenolpyruvate → N-Acetylneuraminate 9-phosphate + phosphate  (cytosol)
   Genes: metK [WP_002289731.1]

15. UDPglucosamine 4-epimerase
   UDP-glucosamine ⇌ UDP-galactosamine  (cytosol)
   Genes: WP_002289187.1 or UKE_RS11825 or UKE_RS15550

Genes: UKE_RS04250, deoB, metK, UKE_RS14335, nagA, UKE_RS12985, UKE_RS06490, WP_002296582.1, UKE_RS10705, WP_002289187.1, UKE_RS11825, UKE_RS15550, UKE_RS18540, nagB, 1158646.3.1344.peg, E6A31_RS03120, WP_002289003.1, UKE_RS10685, UKE_RS16475, 1158646.3.798_5_4.peg